Phenylalanine metabolism in Streptococcus agalactiae
Subsystem of 1311.625 (emmamglass/ProbioticsAndWomensHealth), a genome-scale metabolic model of Streptococcus agalactiae. It holds 14 reactions and 16 genes.
The model file names no subsystems; reactions are grouped by the subsystem or pathway that their identifiers have in BiGG, VMH, KEGG or MetaCyc, so a group may be only a fragment of its pathway.
Identifiers like sag:SAG1611 are KEGG genes, often of other species, which seem to stand in for this genome's matching genes.

1. 2-phenylacetamide amidohydrolase, EC 3.5.1.4
   2-Phenylacetamide + H2O + H+ ⇌ NH3 + PACT  (cytosol)
   Genes: sag:SAG1611 or vei:Veis_0353 or sagt:GBSCOH1_1335 or lagg:B0E33_10030

2. Phenylacetate-Coa Ligase, EC 6.2.1.30
   PACT + ATP + CoA → Phenylacetyl-CoA + PPi + AMP + 2 H+  (cytosol)
   Genes: dba:Dbac_1405 or dwd:DSCW_47150

3. R09840, EC 3.1.2.-
   H2O + Phenylacetyl-CoA → 2-phenylacetate + CoA + H+  (cytosol)
   Genes: erh:ERH_0869

4. 2-hydroxy-6-ketononotrienedioate hydrolase, EC 3.7.1.-, 3.7.1.14
   2-Hydroxy-6-ketononatrienedioate + H2O → Oxopent-4-enoate + H+ + Fumarate  (cytosol)
   Genes: bww:bwei_1512

5. 2-oxopent-4-enoate hydratase, EC 4.2.1.80
   Oxopent-4-enoate + H2O ⇌ 4-Hydroxy-2-oxovalerate  (cytosol)
   Genes: ebw:BWG_0239

6. 2-Hydroxy-6-Oxonona-2,4-Diene-1,9-Dioate Succinylhydrolase, EC 3.7.1.-, 3.7.1.14
   2-Hydroxy-6-oxonona-2,4-diene-1,9-dioate + H2O → Succinate + H+ + Oxopent-4-enoate  (cytosol)
   Genes: bww:bwei_1512

7. Phenylalanine Transaminase, EC 2.6.1.1, 2.6.1.5, 2.6.1.57
   L-Glutamate + Phenylpyruvate ⇌ 2-Oxoglutarate + L-Phenylalanine  (cytosol)
   Genes: mdv:C5Q96_00430

8. Caffeoyl-CoA O-methyltransferase, EC 2.1.1.104
   Caffeoyl-CoA + S-Adenosyl-L-methionine ⇌ Feruloyl-CoA + S-Adenosyl-homocysteine + H+  (cytosol)
   Genes: bsto:C0V70_03435

9. N-Benzoylglycine amidohydrolase, EC 3.5.1.32
   Hippurate + H2O ⇌ Glycine + Benzoate  (cytosol)
   Genes: hrb:Hrubri_3191

10. 3-Hydroxyadipyl-Coa Dehydrogenase, EC 1.1.1.157, 1.1.1.35
   (3S)-3-Hydroxyadipyl-CoA + NAD ⇌ 3-Oxoadipyl-CoA + NADH + H+  (cytosol)
   Genes: sagt:GBSCOH1_1524

11. Acetaldehyde Dehydrogenase (Acetylating), EC 1.2.1.10
   NAD + CoA + Acetaldehyde ⇌ NADH + Acetyl-CoA + H+  (cytosol)
   Genes: sagt:GBSCOH1_0053

12. trans-Cinnamate,NADH:oxygen oxidoreductase (2,3-hydroxylating), EC 1.14.12.19
   (E)-Cinnamate + NADH + O2 + H+ → cis-3-(3-Carboxyethenyl)-3,5-cyclohexadiene-1,2-diol + NAD  (cytosol)
   Genes: labt:FIU93_08995

13. 3-phenylpropanoate,NADH:oxygen oxidoreductase (2,3-hydroxylating), EC 1.14.12.19
   Phenylpropanoate + NADH + O2 + H+ → cis-3-(3-carboxyethyl)-3,5-cyclohexadiene-1,2-diol + NAD  (cytosol)
   Genes: labt:FIU93_08995

14. 2,3-Dehydroadipyl-Coa Hydratase, EC 4.2.1.17
   (3S)-3-Hydroxyadipyl-CoA ⇌ 5-Carboxy-2-pentenoyl-CoA + H2O  (cytosol)
   Genes: dex:HWD60_13890